AGORA2 Staphylococcus epidermidis W23144: Glycine, serine, alanine, and threonine metabolism
Organism: Staphylococcus epidermidis W23144
22 reactions and 37 genes.

1. aspartate kinase, irreversible (ASPKi)
   L-aspartate + ATP -> 4-Phospho-L-aspartate + ADP  (cytosol)
   Genes: (HMPREF0791_RS08530 or HMPREF0791_RS08220) or (HMPREF0791_RS07590 or WP_002446518.1)

2. aspartate-semialdehyde dehydrogenase (ASAD), EC 1.2.1.11
   L-Aspartate 4-semialdehyde + NADP+ + phosphate <-> 4-Phospho-L-aspartate + H+ + NADPH  (cytosol)
   Genes: (HMPREF0791_RS08215 or WP_002446405.1) or (HMPREF0791_RS08215 or WP_002446405.1)

3. choline dehydrogenase (CHOLD), EC 1.1.1.-, 1.1.1.1
   Choline + NAD+ -> betaine aldehyde + H+ + NADH  (cytosol)
   Genes: HMPREF0791_RS04940 or (HMPREF0791_RS11650 or WP_002447093.1 or WP_002447351.1 or HMPREF0791_RS10975)

4. betaine-aldehyde dehydrogenase (BETALDHx), EC 1.2.1.8
   betaine aldehyde + H2O + NAD+ -> glycine betaine + 2 H+ + NADH  (cytosol)
   Genes: HMPREF0791_RS04945

5. betaine-aldehyde dehydrogenase (BETALDHy), EC 1.2.1.8
   betaine aldehyde + H2O + NADP+ -> glycine betaine + 2 H+ + NADPH  (cytosol)
   Genes: HMPREF0791_RS04945

6. glycerate dehydrogenase (GLYD), EC 1.1.1.29
   H+ + 3-hydroxypyruvate + NADH <-> D-glycerate + NAD+  (cytosol)
   Genes: (HMPREF0791_RS10385 or HMPREF0791_RS03695) or (HMPREF0791_RS03695 or HMPREF0791_RS10385) or (HMPREF0791_RS10385 or HMPREF0791_RS03695)

7. Glycerate dehydrogenase (NADP) (GLYDy), EC 1.1.1.79, 1.1.1.81
   H+ + 3-hydroxypyruvate + NADPH <-> D-glycerate + NADP+  (cytosol)
   Genes: (HMPREF0791_RS03695 or HMPREF0791_RS10385) or (HMPREF0791_RS03695 or HMPREF0791_RS10385)

8. homoserine dehydrogenase (NADH) (HSDx), EC 1.1.1.3
   L-homoserine + NAD+ <-> L-Aspartate 4-semialdehyde + H+ + NADH  (cytosol)
   Genes: (HMPREF0791_RS08525 or WP_002446348.1) or (HMPREF0791_RS08525 or WP_002446348.1)

9. homoserine dehydrogenase (NADPH) (HSDy), EC 1.1.1.3
   L-homoserine + NADP+ <-> L-Aspartate 4-semialdehyde + H+ + NADPH  (cytosol)
   Genes: (WP_002446348.1 or HMPREF0791_RS08525) or (HMPREF0791_RS08525 or WP_002446348.1)

10. homoserine kinase (HSK), EC 2.7.1.39
   ATP + L-homoserine -> ADP + H+ + O-phosphonato-L-homoserine(2-)  (cytosol)
   Genes: WP_002446350.1 or HMPREF0791_RS08515

11. Threonine Synthase (THRS), EC 4.2.3.1
   H2O + O-phosphonato-L-homoserine(2-) -> phosphate + L-threonine  (cytosol)
   Genes: WP_002446349.1 or HMPREF0791_RS08520

12. Threonine aldolase (THRAi)
   L-threonine -> Acetaldehyde + Glycine  (cytosol)
   Genes: HMPREF0791_RS08585

13. glycine-cleavage complex (GCCa), EC 1.4.4.2
   Glycine + H+ + Lipoylprotein -> S-Aminomethyldihydrolipoylprotein + CO2  (cytosol)
   Genes: HMPREF0791_RS07545 or HMPREF0791_RS07540

14. glycine cleavage complex (GCCb), EC 2.1.2.10
   S-Aminomethyldihydrolipoylprotein + 5,6,7,8-Tetrahydrofolate -> Dihydrolipolprotein + 5,10-Methylenetetrahydrofolate + Ammonium  (cytosol)
   Genes: (HMPREF0791_RS10500 and HMPREF0791_RS07535) or (HMPREF0791_RS09660 or WP_002446154.1)

15. glycine-cleavage complex (GCCc), EC 1.8.1.4
   Dihydrolipolprotein + NAD+ -> H+ + Lipoylprotein + NADH  (cytosol)
   Genes: (unknown gene and HMPREF0791_RS10500) or (HMPREF0791_RS10500 and HMPREF0791_RS07540 and HMPREF0791_RS07545)

16. Glycine Hydroxymethyltransferase, Reversible (GHMT2r), EC 2.1.2.1
   L-serine + 5,6,7,8-Tetrahydrofolate <-> Glycine + H2O + 5,10-Methylenetetrahydrofolate  (cytosol)
   Genes: HMPREF0791_RS00935 or WP_002447791.1

17. L-threonine dehydrogenase (THRD), EC 1.1.1.103
   NAD+ + L-threonine -> L-2-amino-3-oxobutanoic acid + H+ + NADH  (cytosol)
   Genes: HMPREF0791_RS11940 or HMPREF0791_RS11940

18. L-Threonine Deaminase (THRD_L), EC 4.3.1.19
   L-threonine -> 2-Oxobutanoate + Ammonium  (cytosol)
   Genes: HMPREF0791_RS02280 or WP_002447538.1

19. 3-Phospho-D-glycerateNAD+ 2-oxidoreductase (PGCDr), EC 1.1.1.95
   3-Phospho-D-glycerate + NAD+ <-> 3-phosphonatooxypyruvate(3-) + H+ + NADH  (cytosol)
   Genes: HMPREF0791_RS06680 or WP_002446684.1

20. Phosphoserine Transaminase (PSERT), EC 2.6.1.52
   3-phosphonatooxypyruvate(3-) + L-glutamate -> 2-Oxoglutarate + O-Phospho-L-serine  (cytosol)
   Genes: HMPREF0791_RS06685

21. Phosphoserine Phosphatase (L-Serine) (PSP_L), EC 3.1.3.3
   H2O + O-Phospho-L-serine -> phosphate + L-serine  (cytosol)
   Genes: HMPREF0791_RS06675

22. L-Serine hydro-lyase (adding homocysteine) (CYSTS2)
   Hydrogen sulfide + L-serine -> L-cysteine + H2O  (cytosol)
   Genes: HMPREF0791_RS01285

Genes: HMPREF0791_RS08215, WP_002446405.1, HMPREF0791_RS08530, HMPREF0791_RS08220, HMPREF0791_RS07590, WP_002446518.1, HMPREF0791_RS04945, HMPREF0791_RS04940, HMPREF0791_RS11650, WP_002447093.1, WP_002447351.1, HMPREF0791_RS10975, HMPREF0791_RS01285, HMPREF0791_RS07545, HMPREF0791_RS07540, HMPREF0791_RS10500, HMPREF0791_RS07535, HMPREF0791_RS09660, WP_002446154.1, HMPREF0791_RS00935, WP_002447791.1, HMPREF0791_RS10385, HMPREF0791_RS03695, HMPREF0791_RS08525, WP_002446348.1, WP_002446350.1, HMPREF0791_RS08515, HMPREF0791_RS06680, WP_002446684.1, HMPREF0791_RS06685, HMPREF0791_RS06675, HMPREF0791_RS08585, HMPREF0791_RS11940, HMPREF0791_RS02280, WP_002447538.1, WP_002446349.1, HMPREF0791_RS08520